AGORA2 Streptococcus agalactiae BSU454: Tetrahydrobiopterin metabolism
Organism: Streptococcus agalactiae BSU454
4 reactions and 4 genes.

1. GTP Cyclohydrolase I (GTPCI), EC 3.5.4.16
   GTP + H2O => 7,8-dihydroneopterin 3-triphosphate(4-) + Formate + H+  (cytosol)
   Genes: 1105278.3.1336_1.peg

2. Tetrahydrobiopterin-4A-Carbinolamine Dehydratase (THBPT4ACAMDASE)
   4a-hydroxytetrahydrobiopterin => 6,7-dihydrobiopterin + H2O  (cytosol)
   Genes: WP_000403395.1

3. 6, 7-Dihydropteridine Reductase (DHPR), EC 1.5.1.34
   6,7-dihydrobiopterin + H+ + NADH => NAD+ + 5,6,7,8-tetrahydrobiopterin  (cytosol)
   Genes: SAG0093_RS118285 or SAG0093_RS113320

4. NADPH:6, 7-Dihydropteridine Oxidoreductase Ec:1.5.1.34 (r0398)
   6,7-dihydrobiopterin + H+ + NADPH => NADP+ + 5,6,7,8-tetrahydrobiopterin  (cytosol)
   Genes: SAG0093_RS113320 or SAG0093_RS118285

Genes: SAG0093_RS118285, SAG0093_RS113320, 1105278.3.1336_1.peg, WP_000403395.1